pairedModel_1A01_Kbase.sbml_5D01_Kbase (ashi198/FBA_analysis): Reactions with no subsystem (part 9 of 11)
Organism: an organism or community that the file does not name
2263 reactions.

reaction | equation | compartment | EC | gene rule | PMID
5D01_Kbase.sbml_R_rxn01790_c0: Pantoate NADP plus 2 oxidoreductase | NADP + Pantoate <=> H plus + NADPH + 2 Dehydropantoate | cytosol_0 | - | - | -
5D01_Kbase.sbml_R_rxn05438_c0: 14 methyl trans hexa dec 2 enoyl ACP NAD plus oxidoreductase A specific | H plus + NADH + 14 methyl trans hexa dec 2 enoyl ACP => NAD + 14 methyl hexa decanoyl ACP | cytosol_0 | - | - | -
5D01_Kbase.sbml_R_rxn02897_c0: Nicotinate nucleotide dimethylbenzimidazole phospho D ribosyltransferase | Nicotinate ribonucleotide + Dimethylbenzimidazole <=> H plus + Niacin + alpha Ribazole 5 phosphate | cytosol_0 | - | - | -
5D01_Kbase.sbml_R_rxn02056_c0: S Adenosyl L methionine uroporphyrin III C methyltransferase | 2 H plus + Siroheme <=> Sirohydrochlorin + Fe2 plus | cytosol_0 | - | - | -
5D01_Kbase.sbml_R_rxn00068_c0: Fe2 plus NAD plus oxidoreductase | H plus + NAD + 2 Fe2 plus <=> NADH + 2 fe3 | cytosol_0 | - | - | -
5D01_Kbase.sbml_R_rxn01068_c0: L threonine NAD plus oxidoreductase | NAD + L Threonine <=> H plus + NADH + L 2 Amino acetoacetate | cytosol_0 | - | - | -
5D01_Kbase.sbml_R_rxn01368_c0: Cytidine aminohydrolase | H plus + H2O + Cytidine => NH3 + Uridine | cytosol_0 | - | - | -
5D01_Kbase.sbml_R_rxn00629_c0: D Mannitol NAD plus 2 oxidoreductase | NAD + D Mannitol <=> H plus + NADH + D Fructose | cytosol_0 | - | - | -
5D01_Kbase.sbml_R_rxn09199_c0: Phosphatidylserine decarboxylase n C14 1 | 2 H plus + phosphatidylserine ditetradec 7 enoyl => CO2 + phosphatidylethanolamine ditetradec 7 enoyl | cytosol_0 | - | - | -
5D01_Kbase.sbml_R_rxn02003_c0: dTDP 6 deoxy L mannose NADP plus 4 oxidoreductase | NADP + dTDP rhamnose <=> H plus + NADPH + dTDP 4 oxo L rhamnose | cytosol_0 | - | - | -
5D01_Kbase.sbml_R_rxn08811_c0: Lysophospholipase L1 2 acylglycerophosphoglycerol n C14 0 periplasm | H2O + 1 Acyl sn glycero 3 phosphoglycerol tetradecanoyl <=> H plus + Glycerophosphoglycerol + Myristic acid | cytosol_0 | - | - | -
5D01_Kbase.sbml_R_rxn03512_c0: Precorrin 8X 11 12 methylmutase | 3 H plus + Precorrin 8 <=> Hydrogenobyrinate | cytosol_0 | - | - | -
5D01_Kbase.sbml_R_rxn06887_c0: R05224 | 2 ATP + 2 H2O + 2 L Glutamine + Hydrogenobyrinate => 2 H plus + 2 ADP + 2 Phosphate + 2 L Glutamate + Hydrogenobyrinate diamide | cytosol_0 | - | - | -
5D01_Kbase.sbml_R_rxn00689_c0: Tetrahydrofolate L glutamate gamma ligase ADP forming | ATP + L Glutamate + Tetrahydrofolate => H plus + ADP + Phosphate + THF L glutamate | cytosol_0 | - | - | -
5D01_Kbase.sbml_R_rxn03188_c0: 3 Ureidoisobutyrate amidohydrolase | 2 H plus + H2O + 3 Ureidoisobutyrate => CO2 + NH3 + 3 Aminoisobutanoate | cytosol_0 | - | - | -
5D01_Kbase.sbml_R_rxn01011_c0: D Glycerate NAD plus 2 oxidoreductase | NAD + Glycerate <=> H plus + NADH + Hydroxypyruvate | cytosol_0 | - | - | -
5D01_Kbase.sbml_R_rxn03492_c0: precorrin 6Y NADP plus oxidoreductase | NADP + Precorrin 6B <=> H plus + NADPH + Precorrin 6A | cytosol_0 | - | - | -
5D01_Kbase.sbml_R_rxn01602_c0: dihydrofolate NADP plus oxidoreductase | NADP + Dihydrofolate <=> H plus + NADPH + Folate | cytosol_0 | - | - | -
5D01_Kbase.sbml_R_rxn03068_c0: 2 3 Dihydroxy 3 methylbutanoate NADP plus oxidoreductase isomerizing | NADP + 2 3 Dihydroxy isovalerate <=> H plus + NADPH + 2 Oxo 3 hydroxyisovalerate | cytosol_0 | - | - | -
5D01_Kbase.sbml_R_rxn05433_c0: 4 methyl trans hex 2 enoyl ACP NAD plus oxidoreductase A specific | H plus + NADH + 4 methyl trans hex 2 enoyl ACP => NAD + 4 methyl hexanoyl ACP | cytosol_0 | - | - | -
5D01_Kbase.sbml_R_rxn12636_c0: methionyl aminopeptidase | H plus + H2O + met L ala L <=> L Alanine + L Methionine | cytosol_0 | - | - | -
5D01_Kbase.sbml_R_rxn12633_c0: RXN0 6975c | H2O + ala L asp L <=> L Aspartate + L Alanine | cytosol_0 | - | - | -
5D01_Kbase.sbml_R_rxn00283_c0: alanine racemase | L Alanine <=> D Alanine | cytosol_0 | - | - | -
5D01_Kbase.sbml_R_rxn08893_c0: murein D D carboxypeptidase murein5p4p periplasm | H2O + two linked disacharide pentapeptide and tetrapeptide murein units uncrosslinked middle of chain <=> two linked disacharide tetrapeptide murein units uncrosslinked middle of chain + D Alanine | cytosol_0 | - | - | -
5D01_Kbase.sbml_R_rxn00851_c0: D alanine D alanine ligase ADP forming | ATP + 2 D Alanine => H plus + ADP + Phosphate + Ala | cytosol_0 | - | - | -
5D01_Kbase.sbml_R_rxn08549_c0: glycerol 3 phosphate acyltransferase C16 0 | 2 H plus + Glycerol 3 phosphate + Palmitoyl ACP => ACP + 1 hexadecanoyl sn glycerol 3 phosphate | cytosol_0 | - | - | -
5D01_Kbase.sbml_R_rxn05447_c0: 8 methyl trans non 2 enoyl ACP NAD plus oxidoreductase A specific | H plus + NADH + 8 methyl trans non 2 enoyl ACP => NAD + 8 methyl nonanoyl ACP | cytosol_0 | - | - | -
5D01_Kbase.sbml_R_rxn01948_c0: 5 Hydroxy L tryptophan decarboxy lyase | H plus + 5 Hydroxy L tryptophan => CO2 + Serotonin | cytosol_0 | - | - | -
5D01_Kbase.sbml_R_rxn09203_c0: Phosphatidylserine decarboxylase n C18 1 | 2 H plus + phosphatidylserine dioctadec 11 enoyl => CO2 + phosphatidylethanolamine dioctadec 11 enoyl | cytosol_0 | - | - | -
5D01_Kbase.sbml_R_rxn01225_c0: Guanine aminohydrolase | H plus + H2O + Guanine => NH3 + XAN | cytosol_0 | - | - | -
5D01_Kbase.sbml_R_rxn01522_c0: xanthine NAD plus oxidoreductase | H2O + NAD + XAN => H plus + NADH + Urate | cytosol_0 | - | - | -
5D01_Kbase.sbml_R_rxn02288_c0: Uroporphyrinogen III carboxy lyase | 4 H plus + UroporphyrinogenIII => 4 CO2 + CoproporphyrinogenIII | cytosol_0 | - | - | -
5D01_Kbase.sbml_R_rxn00598_c0: Succinyl CoA acetyl CoA C acyltransferase | 5 H plus + Acetyl CoA + Succinyl CoA => CoA + 3 Oxoadipyl CoA | cytosol_0 | - | - | -
5D01_Kbase.sbml_R_rxn08842_c0: Lysophospholipase L2 2 acylglycerophosphoethanolamine n C16 1 | H2O + 2 Acyl sn glycero 3 phosphoethanolamine hexadec 9 enoyl <=> H plus + Glycerophosphoethanolamine + hexadecenoate | cytosol_0 | - | - | -
5D01_Kbase.sbml_R_rxn03041_c0: 5 oxopent 3 ene 1 2 5 tricarboxylate carboxy lyase | H plus + 5 Carboxy 2 oxohept 3 enedioate => CO2 + 2 Hydroxyhepta 2 4 dienedioate | cytosol_0 | - | - | -
5D01_Kbase.sbml_R_rxn02885_c0: R04134 | 2 Hydroxyhepta 2 4 dienedioate => 2 Oxohept 3 enedioate | cytosol_0 | - | - | -
5D01_Kbase.sbml_R_rxn05326_c0: Hexanoyl acyl carrier protein malonyl CoA C acyltransferasedecarboxylating oxoacyl and enoyl reducing | H plus + NADH + 2E Hexenoyl acp => NAD + Hexanoyl ACP | cytosol_0 | - | - | -
5D01_Kbase.sbml_R_rxn00653_c0: 3 aminopropanal NAD plus oxidoreductase | 2 H plus + NADH + beta Alanine <=> H2O + NAD + 3 Aminopropanal | cytosol_0 | - | - | -
5D01_Kbase.sbml_R_rxn03251_c0: Hexanoyl CoA acceptor 2 3 oxidoreductase | H plus + FAD + Hexanoyl CoA <=> FADH2 + 2E Hexenoyl CoA | cytosol_0 | - | - | -
5D01_Kbase.sbml_R_rxn03250_c0: S Hydroxyhexanoyl CoA hydro lyase | S Hydroxyhexanoyl CoA <=> H2O + 2E Hexenoyl CoA | cytosol_0 | - | - | -
5D01_Kbase.sbml_R_rxn00929_c0: L Proline NAD plus 5 oxidoreductase | NAD + L Proline <=> 2 H plus + NADH + 1 Pyrroline 5 carboxylate | cytosol_0 | - | - | -
5D01_Kbase.sbml_R_rxn08800_c0: Lysophospholipase L1 2 acylglycerophosphotidate n C16 1 periplasm | H2O + 1 hexadec 9 enoyl sn glycerol 3 phosphate <=> 2 H plus + hexadecenoate + Glycerol 3 phosphate | cytosol_0 | - | - | -
5D01_Kbase.sbml_R_rxn03004_c0: 10 Formyltetrahydrofolate 5 phosphoribosylglycinamide formyltransferase | 10 Formyltetrahydrofolate + GAR <=> H plus + Tetrahydrofolate + N Formyl GAR | cytosol_0 | - | - | -
5D01_Kbase.sbml_R_rxn10232_c0: isoheptadecanoyl phosphatidylserine decarboxylase | 2 H plus + Diisoheptadecanoylphosphatidylserine => CO2 + Diisoheptadecanoylphosphatidylethanolamine | cytosol_0 | - | - | -
5D01_Kbase.sbml_R_rxn06729_c0: 3 Hydroxytetradecanoly acyl carrier protein UDP N acetyl glucosamine 3 O 3 hydroxytetradecanoyltransferase | H plus + UDP N acetylglucosamine + HMA => ACP + UDP 3 O beta hydroxymyristoyl N acetylglucosamine | cytosol_0 | - | - | -
5D01_Kbase.sbml_R_rxn01858_c0: Deoxyadenosine aminohydrolase | H plus + H2O + Deoxyadenosine => NH3 + Deoxyinosine | cytosol_0 | - | - | -
5D01_Kbase.sbml_R_rxn01985_c0: Deoxyinosine orthophosphate ribosyltransferase | Phosphate + Deoxyinosine <=> HYXN + deoxyribose 1 phosphate | cytosol_0 | - | - | -
5D01_Kbase.sbml_R_rxn01859_c0: Deoxyadenosine orthophosphate ribosyltransferase | Phosphate + Deoxyadenosine <=> Adenine + deoxyribose 1 phosphate | cytosol_0 | - | - | -
5D01_Kbase.sbml_R_rxn00131_c0: AMP phosphoribohydrolase | H2O + AMP <=> Adenine + ribose 5 phosphate | cytosol_0 | - | - | -
5D01_Kbase.sbml_R_rxn00778_c0: D Ribose 1 5 phosphomutase | Ribose 1 phosphate <=> ribose 5 phosphate | cytosol_0 | - | - | -
5D01_Kbase.sbml_R_rxn01022_c0: S methyl 5 thioadenosine phosphate S methyl 5 thio alpha D ribosyl transferase | Phosphate + 5 Methylthioadenosine <=> Adenine + methylthioribose 1 phosphate | cytosol_0 | - | - | -
5D01_Kbase.sbml_R_rxn00139_c0: AMP diphosphate phospho D ribosyltransferase | PRPP + Adenine => PPi + H plus + AMP | cytosol_0 | - | - | -
5D01_Kbase.sbml_R_rxn10770_c0: R08557 | NAD + Choline <=> H plus + NADH + Betaine aldehyde | cytosol_0 | - | - | -
5D01_Kbase.sbml_R_rxn02297_c0: 6 Carboxyhexanoyl CoA L alanine C carboxyhexanoyltransferase decarboxylating | H plus + L Alanine + Pimeloyl CoA => CoA + CO2 + 8 Amino 7 oxononanoate | cytosol_0 | - | - | -
5D01_Kbase.sbml_R_rxn08396_c0: enoyl acyl carrier protein reductase NADH n C18 0 | H plus + NADH + trans octadec 2 enoyl acyl carrier protein <=> NAD + Octadecanoyl ACP | cytosol_0 | - | - | -
5D01_Kbase.sbml_R_rxn00239_c0: ATP GMP phosphotransferase | H plus + ATP + GMP <=> ADP + GDP | cytosol_0 | - | - | -
5D01_Kbase.sbml_R_rxn02465_c0: N acetyl L glutamate 5 semialdehyde NADP plus 5 oxidoreductase phosphrylating | H plus + NADPH + n acetylglutamyl phosphate => Phosphate + NADP + 2 Acetamido 5 oxopentanoate | cytosol_0 | - | - | -
5D01_Kbase.sbml_R_rxn01710_c0: Propane 1 3 diol NAD plus 1 oxidoreductase | H plus + NADH + Propanal <=> NAD + Optal | cytosol_0 | - | - | -
5D01_Kbase.sbml_R_rxn00002_c0: urea 1 carboxylate amidohydrolase | 3 H plus + H2O + Allophanate => 2 CO2 + 2 NH3 | cytosol_0 | - | - | -
5D01_Kbase.sbml_R_rxn02507_c0: 1 2 Carboxyphenylamino 1 deoxy D ribulose 5 phosphate carboxy lyasecyclizing | H plus + 1 2 carboxyphenylamino 1 deoxyribulose 5 phosphate => H2O + CO2 + Indoleglycerol phosphate | cytosol_0 | - | - | -
5D01_Kbase.sbml_R_rxn01682_c0: 1S 2R 1 C indol 3 ylglycerol 3 phosphate D glyceraldehyde 3 phosphate lyase | Indoleglycerol phosphate <=> Glyceraldehyde3 phosphate + indol | cytosol_0 | - | - | -
5D01_Kbase.sbml_R_rxn00783_c0: 2 dehydro 3 deoxy D galactonate 6 phosphate D glyceraldehyde 3 phosphate lyase pyruvate forming | 2 Dehydro 3 deoxy D galactonate 6 phosphate <=> Pyruvate + Glyceraldehyde3 phosphate | cytosol_0 | - | - | -
5D01_Kbase.sbml_R_rxn05109_c0: R07399 | Acetyl CoA + H2O + Pyruvate => H plus + CoA + D Citramalate | cytosol_0 | - | - | -
5D01_Kbase.sbml_R_rxn08043_c0: pyruvate 2 oxobutanoate acetaldehydetransferase decarboxylating | H plus + Pyruvate + 2 Oxobutyrate => CO2 + 2 Aceto 2 hydroxybutanoate | cytosol_0 | - | - | -
5D01_Kbase.sbml_R_rxn08816_c0: Lysophospholipase L1 2 acylglycerophosphoglycerol n C18 1 periplasm | H2O + 1 Acyl sn glycero 3 phosphoglycerol octadec 11 enoyl <=> H plus + octadecenoate + Glycerophosphoglycerol | cytosol_0 | - | - | -
5D01_Kbase.sbml_R_rxn02341_c0: N R 4 Phosphopantothenoyl L cysteine carboxy lyase | H plus + R 4 Phosphopantothenoyl L cysteine => CO2 + Phosphopantetheine | cytosol_0 | - | - | -
5D01_Kbase.sbml_R_rxn02175_c0: ATP pantetheine 4 phosphate adenylyltransferase | ATP + Phosphopantetheine => PPi + Dephospho CoA | cytosol_0 | - | - | -
5D01_Kbase.sbml_R_rxn00100_c0: ATP dephospho CoA 3 phosphotransferase | ATP + Dephospho CoA => H plus + ADP + CoA | cytosol_0 | - | - | -
5D01_Kbase.sbml_R_rxn01137_c0: Adenosine aminohydrolase | H plus + H2O + Adenosine => NH3 + Inosine | cytosol_0 | - | - | -
5D01_Kbase.sbml_R_rxn03182_c0: CMP 3 deoxy D manno oct 2 ulosonate lipid IVA 3 deoxy D manno oct 2 ulosonate transferase | Lipid IVA + CMP KDO <=> H plus + CMP + KDO lipid IVA | cytosol_0 | - | - | -
5D01_Kbase.sbml_R_rxn08797_c0: Lysophospholipase L1 2 acylglycerophosphotidate n C14 0 periplasm | H2O + 1 tetradecanoyl sn glycerol 3 phosphate <=> H plus + Glycerol 3 phosphate + Myristic acid | cytosol_0 | - | - | -
5D01_Kbase.sbml_R_rxn01513_c0: ATP dTMP phosphotransferase | H plus + ATP + dTMP <=> ADP + dTDP | cytosol_0 | - | - | -
5D01_Kbase.sbml_R_rxn01512_c0: ATP dTDP phosphotransferase | ATP + dTDP <=> ADP + TTP | cytosol_0 | - | - | -
5D01_Kbase.sbml_R_rxn10060_c0: NAD kinase dTTP | NAD + TTP => H plus + NADP + dTDP | cytosol_0 | - | - | -
5D01_Kbase.sbml_R_rxn05333_c0: 3R 3 Hydroxybutanoyl acyl carrier protein hydro lyase | R 3 Hydroxydecanoyl acyl carrier protein <=> H plus + H2O + 2E Decenoyl acp | cytosol_0 | - | - | -
5D01_Kbase.sbml_R_rxn02186_c0: 2 3 Dihydroxy 3 methylbutanoate NADP plus oxidoreductase isomerizing | H plus + NADPH + ALCTT <=> NADP + 2 3 Dihydroxy isovalerate | cytosol_0 | - | - | -
5D01_Kbase.sbml_R_rxn00898_c0: 2 3 Dihydroxy 3 methylbutanoate hydro lyase | 2 3 Dihydroxy isovalerate => H2O + 3 Methyl 2 oxobutanoate | cytosol_0 | - | - | -
5D01_Kbase.sbml_R_rxn00902_c0: acetyl CoA 3 methyl 2 oxobutanoate C acetyltransferase thioester hydrolysing carboxymethyl forming | Acetyl CoA + H2O + 3 Methyl 2 oxobutanoate => H plus + CoA + 2 Isopropylmalate | cytosol_0 | - | - | -
5D01_Kbase.sbml_R_rxn02929_c0: 2 3 4 5 Tetrahydrodipicolinate NADP plus oxidoreductase | NADP + tetrahydrodipicolinate <=> H plus + NADPH + Dihydrodipicolinate | cytosol_0 | - | - | -
5D01_Kbase.sbml_R_rxn08849_c0: Lysophospholipase L2 2 acylglycerophosphoglycerol n C16 1 | H2O + 2 Acyl sn glycero 3 phosphoglycerol hexadec 9 enoyl <=> H plus + hexadecenoate + Glycerophosphoglycerol | cytosol_0 | - | - | -
5D01_Kbase.sbml_R_rxn05439_c0: 5 methyl trans hex 2 enoyl ACP NAD plus oxidoreductase A specific | H plus + NADH + 5 methyl trans hex 2 enoyl ACP => NAD + 5 methyl hexanoyl ACP | cytosol_0 | - | - | -
5D01_Kbase.sbml_R_rxn00014_c0: ferrocytochrome c hydrogen peroxide oxidoreductase | 2 H plus + H2O2 + 2 Cytochrome c2 plus <=> 2 H2O + 2 Cytochrome c3 plus | cytosol_0 | - | - | -
5D01_Kbase.sbml_R_rxn00686_c0: 5 6 7 8 tetrahydrofolate NADP plus oxidoreductase | NADP + Tetrahydrofolate <=> H plus + NADPH + Dihydrofolate | cytosol_0 | - | - | -
5D01_Kbase.sbml_R_rxn05289_c0: NADPH oxidized thioredoxin oxidoreductase | H plus + NADPH + trdox <=> NADP + trdrd | cytosol_0 | - | - | -
5D01_Kbase.sbml_R_rxn05239_c0: adenosine 3 5 bisphosphate sulfite oxidized thioredoxin oxidoreductase 3 phosphoadenosine 5 phosphosulfate forming | trdrd + 3 phosphoadenylylsulfate => H plus + Sulfite + trdox + Adenosine 3 5 bisphosphate | cytosol_0 | - | - | -
5D01_Kbase.sbml_R_rxn21857_c0: 3 oxo glutaryl acp methyl ester reductase | H plus + NADPH + 3 Ketoglutaryl ACP methyl ester <=> NADP + 3 Hydroxyglutaryl ACP methyl ester | cytosol_0 | - | - | -
5D01_Kbase.sbml_R_rxn21858_c0: RXN 11477c | 3 Hydroxyglutaryl ACP methyl ester => H2O + Enoylglutaryl ACP methyl esters | cytosol_0 | - | - | -
5D01_Kbase.sbml_R_rxn21859_c0: RXN 11478c | H plus + NADPH + Enoylglutaryl ACP methyl esters <=> NADP + Glutaryl ACP methyl esters | cytosol_0 | - | - | -
5D01_Kbase.sbml_R_rxn21860_c0: RXN 11479c | Malonyl acyl carrierprotein + Glutaryl ACP methyl esters => CO2 + ACP + 3 Ketopimeloyl ACP methyl esters | cytosol_0 | - | - | -
5D01_Kbase.sbml_R_rxn21861_c0: 3 oxo pimeloyl acp methyl ester reductase | H plus + NADPH + 3 Ketopimeloyl ACP methyl esters <=> NADP + 3 hydroxypimeloyl ACP methyl esters | cytosol_0 | - | - | -
5D01_Kbase.sbml_R_rxn21862_c0: RXN 11481c | 3 hydroxypimeloyl ACP methyl esters => H2O + Enoylpimeloyl ACP methyl esters | cytosol_0 | - | - | -
5D01_Kbase.sbml_R_rxn21863_c0: RXN 11482c | H plus + NADPH + Enoylpimeloyl ACP methyl esters <=> NADP + Pimelyl acyl carrier protein methyl ester | cytosol_0 | - | - | -
5D01_Kbase.sbml_R_rxn24612_c0: trimethylamine corrinoid protein Co methyltransferase | H plus + CH33N + MttC Proteins <=> CH32NH + Methylated MttC Proteins | cytosol_0 | - | - | -
5D01_Kbase.sbml_R_rxn41896_c0: rxn41896 | H2O + Precursor Z + 2 Thiocarboxylated MPT synthases <=> 4 H plus + Molybdopterin + 2 Thi S | cytosol_0 | - | - | -
5D01_Kbase.sbml_R_rxn45425_c0: rxn45425 | S Adenosyl L methionine + GTP + Donor H2 <=> H plus + L Methionine + 5 Deoxyadenosine + Acceptor + 8S 3 8 cyclo 7 8 dihydroguanosine 5 triphosphate | cytosol_0 | - | - | -
5D01_Kbase.sbml_R_rxn12635_c0: RXN0 6974c | H2O + Gly Met <=> Glycine + L Methionine | cytosol_0 | - | - | -
5D01_Kbase.sbml_R_rxn12637_c0: RXN0 6987c | H2O + gly asp L <=> Glycine + L Aspartate | cytosol_0 | - | - | -
5D01_Kbase.sbml_R_rxn12846_c0: Gly Phe aminopeptidase | H2O + Gly Phe <=> Glycine + L Phenylalanine | cytosol_0 | - | - | -
5D01_Kbase.sbml_R_rxn00269_c0: glycine oxygen oxidoreductase deaminating | Glycine + H2O + O2 => NH3 + H2O2 + Glyoxalate | cytosol_0 | - | - | -
5D01_Kbase.sbml_R_rxn00330_c0: acetyl CoA glyoxylate C acetyltransferase thioester hydrolysing carboxymethyl forming | Acetyl CoA + H2O + Glyoxalate => H plus + CoA + L Malate | cytosol_0 | - | - | -
5D01_Kbase.sbml_R_rxn40037_c0: L aspartate 4 semialdehyde hydro lyase adding pyruvate and cyclizing 2S 4S 4 hydroxy 2 3 4 5 tetrahydrodipicolinate forming | Pyruvate + L Aspartate4 semialdehyde <=> H plus + H2O + 2S 4S 4 Hydroxy 2 3 4 5 tetrahydrodipicolinate | cytosol_0 | - | - | -
5D01_Kbase.sbml_R_rxn41287_c0: rxn41287 | O2 + FMNH2 <=> H plus + D Erythrose4 phosphate + Dimethylbenzimidazole + dialurate | cytosol_0 | - | - | -
5D01_Kbase.sbml_R_rxn39452_c0: 2 3 4 5 tetrahydrodipicolinate NADP plus 4 oxidoreductase | H2O + NADP + tetrahydrodipicolinate <=> H plus + NADPH + 2S 4S 4 Hydroxy 2 3 4 5 tetrahydrodipicolinate | cytosol_0 | - | - | -
5D01_Kbase.sbml_R_rxn16583_c0: adenylyl molybdopterin molybdate molybdate transferase AMP forming | H plus + Molybdate + Adenylated molybdopterin => H2O + AMP + Molybdoenzyme molybdenum cofactor | cytosol_0 | - | - | -
5D01_Kbase.sbml_R_rxn26361_c0: molybdenum cofactor cytidylyltransferase | CTP + Molybdoenzyme molybdenum cofactor <=> PPi + Mast cell degranulating peptide | cytosol_0 | - | - | -
5D01_Kbase.sbml_R_rxn26021_c0: MobA | GTP + Molybdoenzyme molybdenum cofactor <=> PPi + MGD | cytosol_0 | - | - | -
5D01_Kbase.sbml_R_rxn41683_c0: rxn41683 | H plus + Molybdopterin + Molybdoenzyme molybdenum cofactor <=> H2O + bismolybdenum cofactor | cytosol_0 | - | - | -
5D01_Kbase.sbml_R_rxn44539_c0: rxn44539 | 2 GTP + bismolybdenum cofactor <=> 2 PPi + MoDtpp mGDP2 | cytosol_0 | - | - | -
5D01_Kbase.sbml_R_rxn27289_c0: thiazole synthase | H plus + 2 H2O + 2 2R 5Z 2 Carboxy 4 methylthiazol 52H ylideneethyl phosphate + Thi S => 1 deoxy D xylulose5 phosphate + Iminoglycine + Thiocarboxyadenylated ThiS Proteins | cytosol_0 | - | - | -
5D01_Kbase.sbml_R_rxn10506_c0: 2 5 diamino 6 ribitylamino 43H pyrimidinone 5 phosphate deaminase | H plus + H2O + 2 5 diamino 6 ribitylamino 43H pyrimidinone 5 phosphate => NH3 + 5 Amino 6 5 phosphoribitylaminouracil | cytosol_0 | - | - | -
5D01_Kbase.sbml_R_rxn21864_c0: RXN 11484c | H plus + L Alanine + Pimelyl acyl carrier protein => CO2 + ACP + 8 Amino 7 oxononanoate | cytosol_0 | - | - | -
5D01_Kbase.sbml_R_rxn39451_c0: 2 3 4 5 tetrahydrodipicolinate NAD plus 4 oxidoreductase | H2O + NAD + tetrahydrodipicolinate <=> H plus + NADH + 2S 4S 4 Hydroxy 2 3 4 5 tetrahydrodipicolinate | cytosol_0 | - | - | -
5D01_Kbase.sbml_R_rxn24134_c0: RXN 6201x | H plus + 5 Hydroxy 2 oxo 4 ureido 2 5 dihydro 1H imidazole 5 carboxylate => CO2 + S plus Allantoin | cytosol_0 | - | - | -
5D01_Kbase.sbml_R_rxn15395_c0: O Succinyl L homoserine succinate lyase adding cysteine | L Cysteine + O Succinyl L homoserine <=> H plus + Succinate + L Cystathionine | cytosol_0 | - | - | -
5D01_Kbase.sbml_R_rxn08528_c0: fumarate reductase | Fumarate + 2 Demethylmenaquinol 8 <=> Succinate + 2 Demethylmenaquinone 8 | cytosol_0 | - | - | -
5D01_Kbase.sbml_R_rxn00290_c0: succinyl CoA acetoacetate CoA transferase | Succinyl CoA + Acetoacetate <=> Acetoacetyl CoA + Succinate | cytosol_0 | - | - | -
5D01_Kbase.sbml_R_rxn01973_c0: N Succinyl LL 2 6 diaminoheptanedioate amidohydrolase | H2O + N Succinyl L 2 6 diaminopimelate <=> Succinate + LL 2 6 Diaminopimelate | cytosol_0 | - | - | -
5D01_Kbase.sbml_R_rxn01974_c0: LL 2 6 Diaminoheptanedioate 2 epimerase | LL 2 6 Diaminopimelate <=> meso 2 6 Diaminopimelate | cytosol_0 | - | - | -
5D01_Kbase.sbml_R_rxn02011_c0: UDP N acetylmuramoyl L alanyl D glutamate L meso 2 6 diaminoheptanedioate gamma ligase ADP forming | ATP + meso 2 6 Diaminopimelate + UDP N acetylmuramoyl L alanyl D glutamate => H plus + ADP + Phosphate + UDP N acetylmuramoyl L alanyl D gamma glutamyl meso 2 6 diaminopimelate | cytosol_0 | - | - | -
5D01_Kbase.sbml_R_rxn43581_c0: rxn43581 | H2O + 1 Hydroxy 2 methyl 2 butenyl 4 diphosphate + Oxidized flavodoxins <=> 2 H plus + 2 C methyl D erythritol2 4 cyclodiphosphate + Reduced flavodoxins | cytosol_0 | - | - | -
5D01_Kbase.sbml_R_rxn16679_c0: phenylacetyl CoA oxygen oxidoreductase 1 2 epoxidizing | H plus + NADPH + O2 + Phenylacetyl CoA => H2O + NADP + 2 1 2 Epoxy 1 2 dihydrophenylacetyl CoA | cytosol_0 | - | - | -
5D01_Kbase.sbml_R_rxn09225_c0: rhamnosyltransferase I LPS core biosynthesis | 4 H plus + dTDP rhamnose + kdo phospho heptosyl phospho heptosyl heptosyl kdo2 lipidA => dTDP + inner core oligosaccharide lipid A | cytosol_0 | - | - | -
5D01_Kbase.sbml_R_rxn04675_c0: menaquinone biosynthesis protein related | H plus + Isochorismate + 2 Oxoglutarate => Pyruvate + CO2 + SHCHC | cytosol_0 | - | - | -
5D01_Kbase.sbml_R_rxn00154_c0: pyruvate NAD plus 2 oxidoreductase CoA acetylating | CoA + Pyruvate + NAD => Acetyl CoA + NADH + CO2 | cytosol_0 | - | - | -
5D01_Kbase.sbml_R_rxn00874_c0: butanoyl CoA acetyl CoA C butanoyltransferase | Acetyl CoA + Butyryl CoA <=> CoA + 3 Oxohexanoyl CoA | cytosol_0 | - | - | -
5D01_Kbase.sbml_R_rxn00501_c0: 3 Oxopropanoate NAD plus oxidoreductase decarboxylating CoA acetylating | CoA + NAD + 3 Oxopropanoate <=> Acetyl CoA + NADH + CO2 | cytosol_0 | - | - | -
5D01_Kbase.sbml_R_rxn03248_c0: Hexanoyl CoA acetyl CoA C acyltransferase | Acetyl CoA + Hexanoyl CoA <=> CoA + 3 Oxooctanoyl CoA | cytosol_0 | - | - | -
5D01_Kbase.sbml_R_rxn08766_c0: FabH | Acetyl CoA + Malonyl acyl carrierprotein => CoA + CO2 + Acetoacetyl ACP | cytosol_0 | - | - | -
5D01_Kbase.sbml_R_rxn06673_c0: Acetyl CoA carbon dioxide ligase ADP forming | Acetyl CoA + Carboxybiotin carboxyl carrier protein => Holo carboxylase + Malonyl CoA | cytosol_0 | - | - | -
5D01_Kbase.sbml_R_rxn06672_c0: biotin carboxyl carrier protein carbon dioxide ligase ADP forming | ATP + H2CO3 + Holo carboxylase => H plus + ADP + Phosphate + Carboxybiotin carboxyl carrier protein | cytosol_0 | - | - | -
5D01_Kbase.sbml_R_rxn04139_c0: 2 Octaprenyl 3 methyl 6 methoxy 1 4 benzoquinone NADPH2 oxygen oxidoreductase | H plus + NADPH + O2 + 2 Octaprenyl 3 methyl 6 methoxy 1 4 benzoquinone => H2O + NADP + 2 Octaprenyl 3 methyl 5 hydroxy 6 methoxy 1 4 benzoquinone | cytosol_0 | - | - | -
5D01_Kbase.sbml_R_rxn05293_c0: 2C methyl D erythritol 2 4 cyclodiphosphate dehydratase | H plus + NADH + 2 C methyl D erythritol2 4 cyclodiphosphate => H2O + NAD + 1 Hydroxy 2 methyl 2 butenyl 4 diphosphate | cytosol_0 | - | - | -
5D01_Kbase.sbml_R_rxn03393_c0: 3 octaprenyl 4 hydroxybenzoate carboxy lyase | H plus + 3 Octaprenyl 4 hydroxybenzoate => CO2 + 2 Octaprenylphenol | cytosol_0 | - | - | -
5D01_Kbase.sbml_R_rxn12225_c0: 2 octaprenylphenol hydroxylase | O2 + 2 2 Octaprenylphenol => 2 2 Octaprenyl 6 hydroxyphenol | cytosol_0 | - | - | -
5D01_Kbase.sbml_R_rxn02680_c0: Octanoyl CoA acetyl CoA C acyltransferase | Acetyl CoA + Octanoyl CoA <=> CoA + 3 Oxodecanoyl CoA | cytosol_0 | - | - | -
5D01_Kbase.sbml_R_rxn03243_c0: Decanoyl CoA acetyl CoA C acyltransferase | Acetyl CoA + Decanoyl CoA <=> CoA + 3 Oxododecanoyl CoA | cytosol_0 | - | - | -
5D01_Kbase.sbml_R_rxn00533_c0: Acetyl CoA carbon dioxide ligase ADP forming | ATP + Acetyl CoA + H2CO3 => H plus + ADP + Phosphate + Malonyl CoA | cytosol_0 | - | - | -
5D01_Kbase.sbml_R_rxn00676_c0: acetyl CoA propanoyl CoA 2 C acetyltransferase | Acetyl CoA + Propionyl CoA <=> CoA + 2 Methylacetoacetyl CoA | cytosol_0 | - | - | -
5D01_Kbase.sbml_R_rxn03638_c0: Acetyl CoA D glucosamine 1 phosphate N acetyltransferase | Acetyl CoA + D Glucosamine1 phosphate => H plus + CoA + N Acetyl D glucosamine1 phosphate | cytosol_0 | - | - | -
5D01_Kbase.sbml_R_rxn00293_c0: UTP N acetyl alpha D glucosamine 1 phosphate uridylyltransferase | UTP + N Acetyl D glucosamine1 phosphate => PPi + UDP N acetylglucosamine | cytosol_0 | - | - | -
5D01_Kbase.sbml_R_rxn03933_c0: UDP N acetyl D glucosamine N acetyl alpha D muramyloyl L Ala gamma D Glu L Lys D Ala D Ala diphosphoundecaprenol 4 beta N acetylglucosaminlytransferase | UDP N acetylglucosamine + MurAcoyl L Ala D gamma Glu L Lys D Ala D Ala diphospho undecaprenol <=> UDP + Undecaprenyl diphospho N acetylmuramoyl N acetylglucosamine L alanyl gamma D glutamyl L lysyl D alanyl D alanine | cytosol_0 | - | - | -
5D01_Kbase.sbml_R_rxn03407_c0: Undecaprenyl diphospho N acetylmuramoyl N acetylglucosamine L alanyl gamma D glutamyl L lysyl D alanyl D alanine ammonia ligase ADP forming | ATP + NH3 + Undecaprenyl diphospho N acetylmuramoyl N acetylglucosamine L alanyl gamma D glutamyl L lysyl D alanyl D alanine => H plus + ADP + Phosphate + Undecaprenyl diphospho N acetylmuramoyl N acetylglucosamine L alanyl D isoglutaminyl L lysyl D alanyl D alanine | cytosol_0 | - | - | -
5D01_Kbase.sbml_R_rxn00991_c0: S 3 hydroxy 3 methylglutaryl CoA acetoacetate lyase acetyl CoA forming | HMG CoA <=> Acetyl CoA + Acetoacetate | cytosol_0 | - | - | -
5D01_Kbase.sbml_R_rxn06510_c0: Lauroyl CoA acetyl CoA C acyltransferase | Acetyl CoA + Lauroyl CoA <=> CoA + 3 Oxotetradecanoyl CoA | cytosol_0 | - | - | -
5D01_Kbase.sbml_R_rxn00274_c0: Acetyl CoA glycine C acetyltransferase | Glycine + Acetyl CoA => CoA + L 2 Amino acetoacetate | cytosol_0 | - | - | -
5D01_Kbase.sbml_R_rxn16680_c0: R09839 | CoA + 3 Oxo 5 6 dehydrosuberyl CoA <=> Acetyl CoA + 5 Carboxy 2 pentenoyl CoA | cytosol_0 | - | - | -
5D01_Kbase.sbml_R_rxn00988_c0: Acetoacetate CoA ligase AMP forming | ATP + CoA + Acetoacetate => PPi + H plus + AMP + Acetoacetyl CoA | cytosol_0 | - | - | -
5D01_Kbase.sbml_R_rxn02832_c0: 1R 6R 6 hydroxy 2 succinylcyclohexa 2 4 diene 1 carboxylate hydrolyase 2 succinylbenzoate forming | SHCHC => H2O + Succinylbenzoate | cytosol_0 | - | - | -
5D01_Kbase.sbml_R_rxn02831_c0: O Succinylbenzoate CoA ligase AMP forming | ATP + CoA + Succinylbenzoate => PPi + H plus + AMP + Succinylbenzoyl CoA | cytosol_0 | - | - | -
5D01_Kbase.sbml_R_rxn02898_c0: O Succinylbenzoyl CoA 1 4 dihydroxy 2 naphthoate lyase | Succinylbenzoyl CoA => CoA + 1 4 Dihydroxy 2 naphthoate | cytosol_0 | - | - | -
5D01_Kbase.sbml_R_rxn08333_c0: 1 4 dihydroxy 2 naphthoate octaprenyltransferase | Farnesylfarnesylgeraniol + 1 4 Dihydroxy 2 naphthoate => PPi + CO2 + 2 Demethylmenaquinol 8 | cytosol_0 | - | - | -
5D01_Kbase.sbml_R_rxn03910_c0: 2 Phospho 4 cytidine 5 diphospho 2 C methyl D erythritol CMP lyase cyclizing | 2 phospho 4 cytidine5 diphospho 2 C methyl D erythritol <=> CMP + 2 C methyl D erythritol2 4 cyclodiphosphate | cytosol_0 | - | - | -
5D01_Kbase.sbml_R_rxn03164_c0: UDP N acetylmuramoyl L alanyl D glutamyl meso 2 6 diaminoheptanedioate D alanyl D alanine ligaseADP forming | ATP + UDP N acetylmuramoyl L alanyl D gamma glutamyl meso 2 6 diaminopimelate + Ala => H plus + ADP + Phosphate + UDP N acetylmuramoyl L alanyl D glutamyl 6 carboxy L lysyl D alanyl D alanine | cytosol_0 | - | - | -
5D01_Kbase.sbml_R_rxn08558_c0: anaerobic glycerol 3 phosphate dehydrogenase | Glycerol 3 phosphate + 2 Demethylmenaquinone 8 => Glycerone phosphate + 2 Demethylmenaquinol 8 | cytosol_0 | - | - | -
5D01_Kbase.sbml_R_rxn00748_c0: glycerone phosphate phosphate lyase methylglyoxal forming | Glycerone phosphate => Phosphate + 2 Oxopropanal | cytosol_0 | - | - | -
5D01_Kbase.sbml_R_rxn00743_c0: Glycerone phosphate phosphohydrolase | H2O + Glycerone phosphate => Phosphate + Glycerone | cytosol_0 | - | - | -
5D01_Kbase.sbml_R_rxn10094_c0: S adenosylmethione 2 demethylmenaquinone methyltransferase | S Adenosyl L methionine + 2 Demethylmenaquinone 8 => H plus + S Adenosyl homocysteine + Menaquinone 8 | cytosol_0 | - | - | -
5D01_Kbase.sbml_R_rxn08557_c0: glycerol 3 phosphate dehydrogenase menaquinone 8 | Glycerol 3 phosphate + Menaquinone 8 => Glycerone phosphate + Menaquinol 8 | cytosol_0 | - | - | -
5D01_Kbase.sbml_R_rxn08336_c0: dihydroorotic acid menaquinone 8 | S Dihydroorotate + Menaquinone 8 => Orotate + Menaquinol 8 | cytosol_0 | - | - | -
5D01_Kbase.sbml_R_rxn01362_c0: Orotidine 5 phosphate diphosphate phospho alpha D ribosyl transferase | PRPP + Orotate => PPi + H plus + Orotidylic acid | cytosol_0 | - | - | -
5D01_Kbase.sbml_R_rxn08793_c0: L Lactate dehydrogenase menaquinone | Menaquinone 8 + L Lactate => Pyruvate + Menaquinol 8 | cytosol_0 | - | - | -
5D01_Kbase.sbml_R_rxn15167_c0: L serine hydro lyase adding homocysteine L cystathionine forming | L Serine + Homocysteine <=> H2O + L Cystathionine | cytosol_0 | - | - | -
5D01_Kbase.sbml_R_rxn00161_c0: S Malate NADP plus oxidoreductaseoxaloacetate decarboxylating | NADP + L Malate => Pyruvate + CO2 + NADPH | cytosol_0 | - | - | -
5D01_Kbase.sbml_R_rxn00562_c0: S ureidoglycolate urea lyase glyoxylate forming | Ureidoglycolate <=> Urea + Glyoxalate | cytosol_0 | - | - | -
5D01_Kbase.sbml_R_rxn23589_c0: RXN 13329c | NH3 + Glyoxalate => H2O + Iminoglycine | cytosol_0 | - | - | -
5D01_Kbase.sbml_R_rxn25271_c0: RXN 8961c | 2R 3S beta methylmalyl CoA <=> Propionyl CoA + Glyoxalate | cytosol_0 | - | - | -
5D01_Kbase.sbml_R_rxn00670_c0: propanoyl CoA phosphate propanoyltransferase | Phosphate + Propionyl CoA <=> CoA + Propionyl phosphate | cytosol_0 | - | - | -
5D01_Kbase.sbml_R_rxn00671_c0: 2 Methyl 3 oxopropanoate NAD plus oxidoreductase CoA propanoylating | CoA + NAD + 3 Oxo 2 methylpropanoate <=> NADH + CO2 + Propionyl CoA | cytosol_0 | - | - | -
5D01_Kbase.sbml_R_rxn01355_c0: Propanoyl CoA carbon dioxide ligase ADP forming | ATP + Propionyl CoA + H2CO3 => H plus + ADP + Phosphate + D methylmalonyl CoA | cytosol_0 | - | - | -
5D01_Kbase.sbml_R_rxn00668_c0: propanoyl CoA NADP plus 2 oxidoreductase | NADPH + Acrylyl CoA <=> NADP + Propionyl CoA | cytosol_0 | - | - | -
5D01_Kbase.sbml_R_rxn01462_c0: 4 Guanidinobutanoate amidinohydrolase | H2O + 4 Guanidinobutanoate <=> Urea + GABA | cytosol_0 | - | - | -
5D01_Kbase.sbml_R_rxn12847_c0: Gly Try aminopeptidase | H2O + Gly Tyr <=> Glycine + L Tyrosine | cytosol_0 | - | - | -
5D01_Kbase.sbml_R_rxn12646_c0: RXN0 6983c | H2O + Gly Gln <=> Glycine + L Glutamine | cytosol_0 | - | - | -
5D01_Kbase.sbml_R_rxn12844_c0: Gly Cys aminopeptidase | H2O + Gly Cys <=> Glycine + L Cysteine | cytosol_0 | - | - | -
5D01_Kbase.sbml_R_rxn12845_c0: Gly Leu aminopeptidase | H2O + Gly Leu <=> Glycine + L Leucine | cytosol_0 | - | - | -
5D01_Kbase.sbml_R_rxn00650_c0: L cysteinylglycine dipeptidase | H2O + Cys Gly <=> Glycine + L Cysteine | cytosol_0 | - | - | -
5D01_Kbase.sbml_R_rxn02895_c0: 5 Phospho D ribosylamine glycine ligase ADP forming | ATP + Glycine + 5 Phosphoribosylamine => H plus + ADP + Phosphate + GAR | cytosol_0 | - | - | -
5D01_Kbase.sbml_R_rxn00541_c0: L threonine acetaldehyde lyase glycine forming | L Threonine <=> Glycine + Acetaldehyde | cytosol_0 | - | - | -
5D01_Kbase.sbml_R_rxn04142_c0: L Allothreonine acetaldehyde lyase | L Allothreonine <=> Glycine + Acetaldehyde | cytosol_0 | - | - | -
5D01_Kbase.sbml_R_rxn12645_c0: methionyl aminopeptidase | H2O + gly asn L <=> Glycine + L Asparagine | cytosol_0 | - | - | -
5D01_Kbase.sbml_R_rxn23045_c0: glycine oxidase | Glycine + O2 => H2O2 + Iminoglycine | cytosol_0 | - | - | -
5D01_Kbase.sbml_R_rxn00507_c0: Acetaldehyde NADP plus oxidoreductase | H2O + NADP + Acetaldehyde => 2 H plus + NADPH + Acetate | cytosol_0 | - | - | -
5D01_Kbase.sbml_R_rxn00566_c0: L Cysteine hydrogen sulfide lyase deaminating pyruvate forming | H2O + L Cysteine => H plus + Pyruvate + NH3 + H2S | cytosol_0 | - | - | -
5D01_Kbase.sbml_R_rxn00649_c0: O3 acetyl L serine hydrogen sulfide 2 amino 2 carboxyethyltransferase | O Acetyl L serine + H2S => L Cysteine + Acetate | cytosol_0 | - | - | -
5D01_Kbase.sbml_R_rxn05957_c0: O4 succinyl L homoserine hydrogen sulfide S 3 amino 3 carboxypropyltransferase | H2S + O Succinyl L homoserine => Succinate + Homocysteine | cytosol_0 | - | - | -
5D01_Kbase.sbml_R_rxn02028_c0: Trimethylaminoacetate L homosysteine S methyltransferase | BET + Homocysteine => L Methionine + Dimethylglycine | cytosol_0 | - | - | -
5D01_Kbase.sbml_R_rxn00952_c0: O acetyl L homoserine hydrogen sulfide S 3 amino 3 carboxypropyltransferase | H2S + O Acetyl L homoserine => Acetate + Homocysteine | cytosol_0 | - | - | -
5D01_Kbase.sbml_R_rxn00790_c0: 5 phosphoribosylamine diphosphate phospho alpha D ribosyltransferase glutamate amidating | PRPP + H2O + L Glutamine => PPi + H plus + L Glutamate + 5 Phosphoribosylamine | cytosol_0 | - | - | -
5D01_Kbase.sbml_R_rxn03445_c0: O Phospho 4 hydroxy L threonine 2 oxoglutarate aminotransferase | 2 Oxoglutarate + 4 Phosphonooxy threonine <=> L Glutamate + 2 Oxo 3 hydroxy 4 phosphobutanoate | cytosol_0 | - | - | -
5D01_Kbase.sbml_R_rxn03540_c0: R05225 | 4 ATP + 4 H2O + Adenosyl cobyrinate diamide + 4 L Glutamine => 4 H plus + 4 ADP + 4 Phosphate + 4 L Glutamate + Adenosylcobyric acid | cytosol_0 | - | - | -
5D01_Kbase.sbml_R_rxn05054_c0: adenosylcobyric acid R 1 aminopropan 2 ol ligase ADP forming | ATP + Adenosylcobyric acid + 1 Aminopropan 2 ol => H plus + ADP + Phosphate + Adenosyl cobinamide | cytosol_0 | - | - | -
5D01_Kbase.sbml_R_rxn03536_c0: R05221 | ATP + Adenosyl cobinamide => H plus + ADP + Adenosyl cobinamide phosphate | cytosol_0 | - | - | -
5D01_Kbase.sbml_R_rxn03537_c0: R05222 | GTP + Adenosyl cobinamide phosphate => PPi + H plus + Adenosylcobinamide GDP | cytosol_0 | - | - | -
5D01_Kbase.sbml_R_rxn04413_c0: R06558 | GTP + Adenosyl cobinamide => H plus + GDP + Adenosyl cobinamide phosphate | cytosol_0 | - | - | -
5D01_Kbase.sbml_R_rxn00412_c0: UTP L glutamine amido ligase ADP forming | ATP + H2O + UTP + L Glutamine => 2 H plus + ADP + Phosphate + L Glutamate + CTP | cytosol_0 | - | - | -
5D01_Kbase.sbml_R_rxn10225_c0: isohexadecanoyl phosphatidate cytidylyltransferase | CTP + 1 2 diisohexadecanoyl sn glycerol 3 phosphate => PPi + H plus + CDP 1 2 diisohexadecanoylglycerol | cytosol_0 | - | - | -
5D01_Kbase.sbml_R_rxn10264_c0: isohexadecanoyl CDPdiacylglycerol sn glycerol 3 phosphate 3 phosphatidyltransferase | CDP 1 2 diisohexadecanoylglycerol + Glycerol 3 phosphate <=> CMP + Diisohexadecanoylphosphatidylglycerophosphate | cytosol_0 | - | - | -
5D01_Kbase.sbml_R_rxn10270_c0: isohexadecanoyl Phosphatidylglycerophosphate phosphohydrolase | H2O + Diisohexadecanoylphosphatidylglycerophosphate => H plus + Phosphate + Diisohexadecanoylphosphatidylglycerol | cytosol_0 | - | - | -
5D01_Kbase.sbml_R_rxn08308_c0: CDP diacylglycerol synthetase n C14 1 | CTP + 1 2 ditetradec 7 enoyl sn glycerol 3 phosphate => PPi + H plus + CDP 1 2 ditetradec 7 enoylglycerol | cytosol_0 | - | - | -
5D01_Kbase.sbml_R_rxn09110_c0: Phosphatidylglycerol synthase n C14 1 | Glycerol 3 phosphate + CDP 1 2 ditetradec 7 enoylglycerol <=> CMP + Phosphatidylglycerophosphate ditetradec 7 enoyl | cytosol_0 | - | - | -
5D01_Kbase.sbml_R_rxn09103_c0: phosphatidylglycerol phosphate phosphatase periplasm n C14 1 | H2O + Phosphatidylglycerophosphate ditetradec 7 enoyl => H plus + Phosphate + Phosphatidylglycerol ditetradec 7 enoyl | cytosol_0 | - | - | -
5D01_Kbase.sbml_R_rxn09207_c0: Phosphatidylserine syntase n C14 1 | L Serine + CDP 1 2 ditetradec 7 enoylglycerol => 2 H plus + CMP + phosphatidylserine ditetradec 7 enoyl | cytosol_0 | - | - | -
5D01_Kbase.sbml_R_rxn10222_c0: isotetradecanoyl phosphatidate cytidylyltransferase | CTP + 1 2 diisotetradecanoyl sn glycerol 3 phosphate => PPi + H plus + CDP 1 2 diisotetradecanoylglycerol | cytosol_0 | - | - | -
5D01_Kbase.sbml_R_rxn10228_c0: isotetradecanoyl CDPdiacylglycerol serine O phosphatidyltransferase | L Serine + CDP 1 2 diisotetradecanoylglycerol => 2 H plus + CMP + Diisotetradecanoylphosphatidylserine | cytosol_0 | - | - | -
5D01_Kbase.sbml_R_rxn10261_c0: isotetradecanoyl CDPdiacylglycerol sn glycerol 3 phosphate 3 phosphatidyltransferase | Glycerol 3 phosphate + CDP 1 2 diisotetradecanoylglycerol <=> CMP + Diisotetradecanoylphosphatidylglycerophosphate | cytosol_0 | - | - | -
5D01_Kbase.sbml_R_rxn10267_c0: isotetradecanoyl Phosphatidylglycerophosphate phosphohydrolase | H2O + Diisotetradecanoylphosphatidylglycerophosphate => H plus + Phosphate + Diisotetradecanoylphosphatidylglycerol | cytosol_0 | - | - | -
5D01_Kbase.sbml_R_rxn08306_c0: CDP diacylglycerol synthetase n C12 0 | CTP + 1 2 didodecanoyl sn glycerol 3 phosphate => PPi + H plus + CDP 1 2 didodecanoylglycerol | cytosol_0 | - | - | -